Biosynthesis of unsaturated fatty acids in Bordetella avium (strain 197N)
Subsystem of Path2Models BMID000000141801, a genome-scale metabolic model of Bordetella avium (strain 197N). It holds 14 reactions and 20 genes.
The model assigns no subsystems; reactions are grouped by the KEGG pathway of their KEGG reaction, so a group may be only a fragment of its pathway. Arrows are two-way because the pipeline did not curate directions.

reaction | equation | compartment | EC | gene rule | PMID
R07765 | H(+) + NADH(2-) + (2E)-Octadecenoyl-[acp] <-> Octadecanoyl-[acyl-carrier protein] + NAD(+) | intracellular | 1.3.1.93 | BAV0867 or BAV2938 | -
Acyl-[acyl-carrier-protein],hydrogen-donor:oxygen oxidoreductase | Oleoyl-[acyl-carrier protein] + 2 H2O + an oxidized electron acceptor <-> Octadecanoyl-[acyl-carrier protein] + AH2 + dioxygen | intracellular | 1.14.19.2 | BAV1416 | -
steroyl-CoA,hydrogen-donor:oxygen oxidoreductase | 2 H(+) + 2 ferrocytochrome b5 + stearoyl-CoA(4-) + dioxygen <-> 2 ferricytochrome b5 + 2 H2O + oleoyl-CoA(4-) | intracellular | 1.14.19.1 | BAV1416 or MetaCyc_GCKI_1440_MONOMER | -
Oleoyl-CoA hydrolase | H2O + oleoyl-CoA(4-) <-> H(+) + CoA + oleate | intracellular | 3.1.2.-, 3.1.2.2, 3.1.2.20 | BAV1968 | -
R07764 | H2O + (2E)-Octadecenoyl-[acp] <-> 3-Hydroxyoctadecanoyl-[acp] | intracellular | 4.2.1.134 | BAV1745 | -
R07763 | H(+) + 3-Oxostearoyl-[acp] + NADPH <-> 3-Hydroxyoctadecanoyl-[acp] + NADP(+) | intracellular | 1.1.1.100 | BAV0212 or BAV0488 or BAV0642 or BAV0684 or BAV1121 or BAV3257 or BAV3386 | -
R07759 | H(+) + 3-oxooctadecanoyl-CoA(4-) + NADPH <-> 3-hydroxyoctadecanoyl-CoA(4-) + NADP(+) | intracellular | 1.1.1.-, 1.1.1.211, 1.1.1.330 | BAV0212 or BAV0488 or BAV0642 or BAV0684 or BAV1121 or BAV3257 or BAV3386 | -
R07760 | H2O + trans-2-octadecenoyl-CoA(4-) <-> 3-hydroxyoctadecanoyl-CoA(4-) | intracellular | 4.2.1.-, 4.2.1.134, 4.2.1.17, 4.2.1.74 | - | -
R07762 | CO(2) + 3-Oxostearoyl-[acp] + holo-[acyl-carrier protein] <-> carboxyacetyl-[acyl-carrier protein] + palmitoyl-[acyl-carrier protein] | intracellular | 2.3.1.179, 2.3.1.199, 2.3.1.41 | BAV1123 or BAV1771 | -
Palmitoyl-CoA hydrolase | H2O + palmitoyl-CoA <-> H(+) + palmitate + CoA | intracellular | 3.1.2.2, 3.1.2.22 | BAV2862 or BAV1968 or BAV0187 or BAV2858 or MetaCyc_GCKI_3214_MONOMER or MetaCyc_GCKI_1587_MONOMER | -
Stearoyl-CoA hydrolase | H2O + stearoyl-CoA(4-) <-> H(+) + CoA + stearate | intracellular | 3.1.2.2, 3.1.2.20 | BAV1968 | -
Icosanoyl-CoA hydrolase | H(+) + CoA + arachidate <-> icosanoyl-CoA(4-) + H2O | intracellular | 3.1.2.2 | MetaCyc_GCKI_1587_MONOMER | -
R08179 | H(+) + CoA + all-cis-5,8,11,14,17-icosapentaenoate <-> eicosapentaenoyl-CoA + H2O | intracellular | 3.1.2.2 | MetaCyc_GCKI_1587_MONOMER | -
R08182 | H(+) + CoA + all-cis-icosa-8,11,14-trienoate <-> dihomo γ-linolenoyl-CoA + H2O | intracellular | 3.1.2.2 | MetaCyc_GCKI_1587_MONOMER | -

Genes: BAV0867, BAV2938, BAV1745, BAV1123, BAV1771, BAV0212, BAV0488, BAV0642, BAV0684, BAV1121, BAV3257, BAV3386, BAV2862, BAV1968, BAV0187, BAV2858, MetaCyc_GCKI_3214_MONOMER, MetaCyc_GCKI_1587_MONOMER, BAV1416, MetaCyc_GCKI_1440_MONOMER